A KEGG organism pathway
Organism: Arthrobacter sp. Rue61a (Prokaryotes > Bacteria > Actinomycetota > Arthrobacter)
Projected from a reference pathway through KEGG orthologs, so not all of it need apply to this organism.

[Reaction sequence 1]
1. D-Glucose 1-phosphate => dTDP-glucose. dTTP + D-Glucose 1-phosphate <=> Diphosphate + dTDP-glucose (R02328, EC 2.7.7.24). Catalysed by glucose-1-phosphate thymidylyltransferase: rmlA (ARUE_c23210).
2. dTDP-glucose => dTDP-4-oxo-6-deoxy-D-glucose. dTDP-glucose <=> dTDP-4-oxo-6-deoxy-D-glucose + H2O (R06513, EC 4.2.1.46). Catalysed by dTDP-glucose 4,6-dehydratase: rmlB (ARUE_c23200).
3. dTDP-4-oxo-6-deoxy-D-glucose <=> dTDP-4-dehydro-beta-L-rhamnose (R06514, EC 5.1.3.13). Catalysed by dTDP-4-dehydrorhamnose 3,5-epimerase/reductase: rfbC (ARUE_c23190).
4. dTDP-4-dehydro-beta-L-rhamnose => dTDP-L-rhamnose. dTDP-L-rhamnose + NADP+ <=> dTDP-4-dehydro-beta-L-rhamnose + NADPH + H+ (R02777, EC 1.1.1.133). Catalysed by dTDP-4-dehydrorhamnose 3,5-epimerase/reductase: rfbC.

[Compounds on the reference map, across all species]
D-Glucose 1-phosphate; dTDP-4-dehydro-beta-L-rhamnose; dTDP-glucose; dTDP-6-deoxy-beta-L-talose; dTDP-L-rhamnose; dTDP-4-amino-4,6-dideoxy-D-glucose; dTDP-D-glucuronate; dTDP-3,4-dioxo-2,6-dideoxy-D-glucose; dTDP-D-fucose; dTDP-4-dimethylamino-4,6-dideoxy-5-C-methyl-D-allose; dTDP-4-oxo-5-C-methyl-L-rhamnose; dTDP-4-amino-4,6-dideoxy-5-C-methyl-D-allose; dTDP-4-oxo-6-deoxy-D-glucose; dTDP-3-oxo-6-deoxy-D-glucose; dTDP-3-oxo-4,6-dideoxy-D-glucose; dTDP-3-amino-3,4,6-trideoxy-D-glucose; dTDP-D-desosamine; dTDP-6-deoxy-D-allose; dTDP-3-methyl-4-oxo-2,6-dideoxy-L-allose; dTDP-L-mycarose; Maltol; dTDP-L-megosamine; dTDP-L-olivose; dTDP-L-oleandrose; dTDP-4-oxo-2,6-dideoxy-D-glucose; dTDP-3-amino-3,6-dideoxy-D-glucose; dTDP-4-oxo-6-deoxy-D-allose; dTDP-4-oxo-2,6-dideoxy-L-mannose; dTDP-4-oxo-2,6-dideoxy-D-allose; dTDP-D-mycaminose; dTDP-3-amino-2,3,6-trideoxy-4-keto-D-glucose; dTDP-5-dimethyl-L-lyxose; dTDP-3-oxo-2,6-dideoxy-D-glucose; dTDP-2,6-dideoxy-D-kanosamine; dTDP-D-angolosamine; dTDP-4-oxo-2,3,6-trideoxy-D-glucose; dTDP-4-amino-2,3,4,6-tetradeoxy-D-glucose; dTDP-D-forosamine; dTDP-3-methyl-4-oxo-2,6-dideoxy-D-glucose; dTDP-3-amino-3,6-dideoxy-alpha-D-galactopyranose; dTDP-3-dimethylamino-3,6-dideoxy-alpha-D-galactopyranose; dTDP-3-dehydro-6-deoxy-alpha-D-galactopyranose; dTDP-3-acetamido-3,6-dideoxy-alpha-D-galactopyranose; dTDP-alpha-D-fucofuranose; dTDP-3-O-methyl-4-oxo-2,6-dideoxy-L-mannose; dTDP-3-N,N-dimethylamino-2,3,6-trideoxy-4-keto-D-glucose; dTDP-3-N,N-dimethylamino-4-oxo-2,3,6-trideoxy-L-allose; dTDP-4-hydroxyamino-4,6-dideoxy-alpha-D-glucose; dTDP-4-deoxy-4-thio-alpha-D-digitoxose; dTDP-3-O-methyl-beta-L-rhamnose; dTDP-4-oxo-alpha-D-xylose; dTDP-4-oxo-2-deoxy-alpha-D-pentos-2-ene; dTDP-4-oxo-2-deoxy-beta-L-xylose; dTDP-4-amino-2,4-dideoxy-beta-L-xylose; dTDP-4-methylamino-2,4-dideoxy-beta-L-xylose; dTDP-4-ethylamino-3-O-methyl-2,4-dideoxy-L-threo-pentopyranose; dTDP-3-methyl-4-oxo-alpha-D-ribopyranose; dTDP-madurosamine

The pathway described above: Polyketide sugar unit biosynthesis - Arthrobacter sp. Rue61a
KEGG pathway arr00523
Class: Metabolism > Metabolism of terpenoids and polyketides

[Modules complete in this genome]
* dTDP-L-Rha biosynthesis, Glc-1P => dTDP-L-Rha (M00793)

[Related pathways]
* Novobiocin biosynthesis; Amino sugar and nucleotide sugar metabolism; Streptomycin biosynthesis
